# Sulfur metabolism - Clostridioides difficile CD196
KEGG pathway cdc00920
Organism: Clostridioides difficile CD196 (Prokaryotes > Bacteria > Clostridia > Clostridioides)
Genes are placed on KEGG's reference pathway by orthology. The organism may not use every step.
Class: Metabolism > Energy metabolism

## Cysteine biosynthesis, serine => cysteine (module M00021, complete in this genome)
1) L-Serine => O-Acetyl-L-serine. L-Serine + Acetyl-CoA <=> O-Acetyl-L-serine + CoA (R00586, EC 2.3.1.30). Catalysed by serine O-acetyltransferase: cysA (CD196_1518).
2) O-Acetyl-L-serine + Hydrogen sulfide => L-Cysteine. O-Acetyl-L-serine + Hydrogen sulfide <=> L-Cysteine + Acetate (R00897, EC 2.5.1.47). Catalysed by cysteine synthase: cysK (CD196_1587), cysM (CD196_1517).

## Further reactions
Sulfite <=> Hydrogen sulfide. Hydrogen sulfide + 3 NADP+ + 3 H2O <=> Sulfite + 3 NADPH + 3 H+ (R00858, EC 1.8.1.2). Catalysed by anaerobic sulfite reductase subunit C: asrC (CD196_2087); anaerobic sulfite reductase subunit A: asrA (CD196_2089); anaerobic sulfite reductase subunit B: asrB (CD196_2088).
3'-Phosphoadenylyl sulfate => Adenylyl sulfate. 3'-Phosphoadenylyl sulfate + H2O <=> Adenylyl sulfate + Orthophosphate (R00508, EC 3.1.3.7). Catalysed by bifunctional oligoribonuclease and PAP phosphatase NrnA: CD196_1175.
Sulfite <=> Hydrogen sulfide. Sulfite + 3 NADH + 3 H+ <=> Hydrogen sulfide + 3 NAD+ + 3 H2O (R10146). Catalysed by anaerobic sulfite reductase subunit C: asrC; anaerobic sulfite reductase subunit A: asrA; anaerobic sulfite reductase subunit B: asrB.
Thiosulfate => Sulfite. Thiosulfate + Cyanide ion <=> Sulfite + Thiocyanate (R01931, EC 2.8.1.1). Catalysed by thiosulfate/3-mercaptopyruvate sulfurtransferase: sseA (CD196_1407).
L-Homoserine => O-Succinyl-L-homoserine. Succinyl-CoA + L-Homoserine <=> CoA + O-Succinyl-L-homoserine (R01777, EC 2.3.1.46). Catalysed by homoserine O-succinyltransferase/O-acetyltransferase: metA (CD196_1745).

## Other genes on the map
ssuA (CD196_1356): putative aliphatic sulfonates ABC transporter,substrate-binding lipoprotein [K15553]
CD196_2777: ABC transporter, substrate-binding protein [K15553]
ssuC (CD196_1354): putative aliphatic sulfonate ABC transporter,permease protein [K15554]
CD196_2779: putative ABC transporter, permease protein [K15554]
CD196_2778: ABC transporter, ATP-binding protein [K15555; EC 7.6.2.14]
ssuB (CD196_1355): putative aliphatic sulfonates ABC transporter,ATP-binding protein [K15555; EC 7.6.2.14]

## Modules complete in this genome
Cysteine biosynthesis, serine => cysteine (M00021)
Sulfur reduction, sulfur => sulfide (M00986)
